2702.334 (emmamglass/Gardnerella_Pangenome): Carbon fixation in photosynthetic organisms
Organism: Gardnerella vaginalis
3 reactions and 4 genes.
The model file names no subsystems; reactions are grouped by the subsystem or pathway that their identifiers have in BiGG, VMH, KEGG or MetaCyc, so a group may be only a fragment of its pathway.
Gene identifiers with a prefix, such as apv:Apar_0129, appear to be sequence matches in KEGG and can belong to other species.

1. Transketolase, Putative (rxn31366_c), EC 2.2.1.1
   D-fructose-6-phosphate + Glyceraldehyde3-phosphate <=> D-Erythrose4-phosphate + D-Xylulose5-phosphate  (cytosol)
   Genes: apv:Apar_0129 or gva:HMPREF0424_0902

2. Sedoheptulose 1,7-Bisphosphate D-Glyceraldehyde-3-Phosphate-Lyase (rxn31868_c), EC 4.1.2.-, 4.1.2.13
   Glycerone-phosphate + D-Erythrose4-phosphate <=> Sedoheptulose 1,7-bisphosphate  (cytosol)
   Genes: gva:HMPREF0424_0114

3. D-fructose-6-phosphate D-erythrose-4-phosphate-lyase (adding phosphate, acetyl-phosphate-forming) (rxn15060_c), EC 4.1.2.22
   6-O-phosphonato-beta-D-fructofuranose + Phosphate => Acetylphosphate + H2O + D-Erythrose4-phosphate  (cytosol)
   Genes: gvg:HMPREF0421_20576